hypotaurine degradation in an organism or community that the file does not name
Subsystem of Caccovivens_sp944383685_corn_gapFilled_adapted (ParkinsonLab/Chicken_microbiome), a genome-scale metabolic model of an organism or community that the file does not name. It holds 23 reactions and 2 genes.

1. 2,5-dioxopentanoate:NADP+ 5-oxidoreductase, EC 1.2.1.3, 1.1.1.70
   H2O + NADP + 2,5-Dioxopentanoate <=> 2 H+ + NADPH + 2-Oxoglutarate  (cytosol)
   Genes: k141_106_7109_8404 or k141_49_1966_542

2. Acetaldehyde:NAD+ oxidoreductase, EC 1.2.1.3, 1.1.1.70
   H2O + NAD + Acetaldehyde => 2 H+ + NADH + Acetate  (cytosol)
   Genes: k141_106_7109_8404 or k141_49_1966_542

3. 3-aminopropanal:NAD+ oxidoreductase, EC 1.2.1.3, 1.1.1.70
   2 H+ + NADH + beta-Alanine <=> H2O + NAD + 3-Aminopropanal  (cytosol)
   Genes: k141_106_7109_8404 or k141_49_1966_542

4. D-Glyceraldehyde:NAD+ oxidoreductase, EC 1.2.1.3, 1.1.1.70
   H2O + NAD + D-Glyceraldehyde => 2 H+ + NADH + Glycerate  (cytosol)
   Genes: k141_106_7109_8404

5. 4-Aminobutyraldehyde:NAD+ oxidoreductase, EC 1.2.1.3, 1.1.1.70
   H2O + NADP + 4-Aminobutanal => 2 H+ + NADPH + GABA  (cytosol)
   Genes: k141_106_7109_8404

6. 4-aminobutanal:NAD+ 1-oxidoreductase, EC 1.2.1.3, 1.1.1.70
   H2O + NAD + 4-Aminobutanal => 2 H+ + NADH + GABA  (cytosol)
   Genes: k141_106_7109_8404 or k141_49_1966_542

7. Indole-3-acetaldehyde:NAD+ oxidoreductase, EC 1.2.1.3, 1.1.1.70
   H2O + NAD + Indoleacetaldehyde <=> 2 H+ + NADH + Indoleacetate  (cytosol)
   Genes: k141_106_7109_8404

8. 2-Propyn-1-al:NAD+ oxidoreductase, EC 1.2.1.3, 1.1.1.70
   H2O + NAD + 2-Propyn-1-al <=> 2 H+ + NADH + Propynoate  (cytosol)
   Genes: k141_106_7109_8404

9. D-Glucuronolactone:NAD+ oxidoreductase, EC 1.2.1.3, 1.1.1.70
   2 H2O + NAD + Glucurone => 3 H+ + NADH + D-Glucarate  (cytosol)
   Genes: k141_106_7109_8404

10. 4-Trimethylammoniobutanal:NAD+ 1-oxidoreductase, EC 1.2.1.3, 1.1.1.70
   H2O + NAD + 4-Trimethylammoniobutanal <=> 2 H+ + NADH + gamma-butyrobetaine  (cytosol)
   Genes: k141_106_7109_8404

11. 3,4-Dihydroxyphenylacetaldehyde:NAD+ oxidoreductase, EC 1.2.1.3, 1.1.1.70
   H2O + NAD + Protocatechuatealdehyde <=> 2 H+ + NADH + Homoprotocatechuate  (cytosol)
   Genes: k141_106_7109_8404 or k141_49_1966_542

12. (S)-Methylmalonate semialdehyde:NAD+ oxidoreductase, EC 1.2.1.3, 1.1.1.70
   H2O + NAD + 3-Oxo-2-methylpropanoate <=> 2 H+ + NADH + Methylmalonate  (cytosol)
   Genes: k141_106_7109_8404

13. Imidazole acetaldehyde:NAD+ oxidoreductase, EC 1.2.1.3, 1.1.1.70
   H2O + NAD + Imidazole acetaldehyde <=> 2 H+ + NADH + 4-Imidazoleacetate  (cytosol)
   Genes: k141_106_7109_8404

14. 3alpha,7alpha-Dihydroxy-5beta-cholestan-26-al:NAD+ oxidoreductase, EC 1.2.1.3, 1.1.1.70
   H2O + NAD + 3alpha,7alpha-Dihydroxy-5beta-cholestan-26-al <=> 2 H+ + NADH + 3alpha,7alpha-Dihydroxy-5beta-cholestanate  (cytosol)
   Genes: k141_106_7109_8404

15. 3,4-Dihydroxymandelaldehyde:NAD+ oxidoreductase, EC 1.2.1.3, 1.1.1.70
   H2O + NAD + 3,4-Dihydroxymandelaldehyde <=> 2 H+ + NADH + Dihydroxymandelic acid  (cytosol)
   Genes: k141_106_7109_8404 or k141_49_1966_542

16. 3-Methoxy-4-hydroxyphenylglycolaldehyde:NAD+ oxidoreductase, EC 1.2.1.3, 1.1.1.70
   H2O + NAD + 3-Methoxy-4-hydroxyphenylglycolaldehyde <=> 2 H+ + NADH + Vanillylmandelic acid  (cytosol)
   Genes: k141_106_7109_8404 or k141_49_1966_542

17. 5-Hydroxyindoleacetaldehyde:NAD+ oxidoreductase, EC 1.2.1.3, 1.1.1.70
   H2O + NAD + 5-Hydroxyindoleacetaldehyde <=> 2 H+ + NADH + 5-Hydroxyindoleacetate  (cytosol)
   Genes: k141_106_7109_8404

18. N4-Acetylaminobutanal:NAD+ oxidoreductase, EC 1.2.1.3, 1.1.1.70
   H2O + NAD + N4-Acetylaminobutanal <=> 2 H+ + NADH + 4-Acetamidobutanoate  (cytosol)
   Genes: k141_106_7109_8404

19. Chloroacetaldehyde:NAD+ oxidoreductase, EC 1.2.1.3, 1.1.1.70
   H2O + NAD + 2-Chloroethanal <=> 2 H+ + NADH + Chloroacetic acid  (cytosol)
   Genes: k141_106_7109_8404

20. Aldehyde:NAD+ oxidoreductase, EC 1.2.1.3, 1.1.1.70
   H2O + NAD + Perillaldehyde <=> 2 H+ + NADH + Perillic acid  (cytosol)
   Genes: k141_106_7109_8404

21. 1-octanal dehydrogenase (NAD+), EC 1.2.1.3, 1.1.1.70
   H2O + NAD + octanal <=> 2 H+ + NADH + octanoate  (cytosol)
   Genes: k141_106_7109_8404

22. fatty aldehyde dehydrogenase, EC 1.2.1.3, 1.1.1.70
   H2O + NAD + 1-Octanal <=> 2 H+ + NADH + octanoate  (cytosol)
   Genes: k141_106_7109_8404

23. 3-Butyn-1-al:NAD+ oxidoreductase, EC 1.2.1.3, 1.1.1.70
   H2O + NAD + 3-Butyn-1-al <=> 2 H+ + NADH + 3-Butynoate  (cytosol)
   Genes: k141_106_7109_8404